A KEGG organism pathway
Organism: Clostridium perfringens 13 (Prokaryotes > Bacteria > Clostridia > Clostridium)
Genes are placed on KEGG's reference pathway by orthology. The organism may not use every step.

## Reaction sequence 1
(1) Tetrahydrofolate <=> 5,10-Methylenetetrahydrofolate. 5,10-Methylenetetrahydrofolate + Glycine + H2O <=> Tetrahydrofolate + L-Serine (R00945, EC 2.1.2.1). Catalysed by glycine hydroxymethyltransferase: CPE1929.
(2) 5,10-Methylenetetrahydrofolate <=> 5,10-Methenyltetrahydrofolate. 5,10-Methylenetetrahydrofolate + NADP+ <=> 5,10-Methenyltetrahydrofolate + NADPH (R01220, EC 1.5.1.5). Catalysed by methylenetetrahydrofolate dehydrogenase (NADP+) / methenyltetrahydrofolate cyclohydrolase: CPE1823.
(3) 5,10-Methenyltetrahydrofolate <=> 10-Formyltetrahydrofolate. 5,10-Methenyltetrahydrofolate + H2O <=> 10-Formyltetrahydrofolate + H+ (R01655, EC 3.5.4.9). Catalysed by methylenetetrahydrofolate dehydrogenase (NADP+) / methenyltetrahydrofolate cyclohydrolase: CPE1823; methenyltetrahydrofolate cyclohydrolase: CPE1868.
(4) 10-Formyltetrahydrofolate <=> Tetrahydrofolate. Tetrahydrofolate + Formate + ATP <=> ADP + Orthophosphate + 10-Formyltetrahydrofolate (R00943, EC 6.3.4.3). Catalysed by formate--tetrahydrofolate ligase: CPE2469.

## Further reactions
- L-Methionine => S-Adenosyl-L-methionine. Orthophosphate + Diphosphate + S-Adenosyl-L-methionine <=> ATP + L-Methionine + H2O (R00177, EC 2.5.1.6). Catalysed by S-adenosylmethionine synthetase: CPE2177.
- Dihydrofolate <=> Tetrahydrofolate. Tetrahydrofolate + NAD+ <=> Dihydrofolate + NADH + H+ (R00936, EC 1.5.1.3). Catalysed by dihydrofolate reductase: CPE0044.
- Dihydrofolate <=> Tetrahydrofolate. Tetrahydrofolate + NADP+ <=> Dihydrofolate + NADPH + H+ (R00939, EC 1.5.1.3). Catalysed by dihydrofolate reductase: CPE0044.
- 5,10-Methylenetetrahydrofolate <=> Tetrahydrofolate. 5,10-Methylenetetrahydrofolate + dUMP + NADPH + H+ <=> Tetrahydrofolate + dTMP + NADP+ (R06613, EC 2.1.1.148). Catalysed by thymidylate synthase (FAD): CPE2425.
- Folinic acid => 5,10-Methenyltetrahydrofolate. ATP + Folinic acid + H+ <=> ADP + Orthophosphate + 5,10-Methenyltetrahydrofolate (R02301, EC 6.3.3.2). Catalysed by 5-formyltetrahydrofolate cyclo-ligase: CPE2324.
- 5,10-Methenyltetrahydrofolate => Tetrahydrofolate. 5'-Phosphoribosylglycinamide + 5,10-Methenyltetrahydrofolate + H2O <=> 5'-Phosphoribosyl-N-formylglycinamide + Tetrahydrofolate (R04326, EC 2.1.2.2). Catalysed by phosphoribosylglycinamide formyltransferase 1: CPE0685.
- 10-Formyltetrahydrofolate <=> Tetrahydrofolate. 10-Formyltetrahydrofolate + 5'-Phosphoribosylglycinamide <=> Tetrahydrofolate + 5'-Phosphoribosyl-N-formylglycinamide (R04325, EC 2.1.2.2). Catalysed by phosphoribosylglycinamide formyltransferase 1: CPE0685.
- 10-Formyltetrahydrofolate <=> Tetrahydrofolate. 10-Formyltetrahydrofolate + 1-(5'-Phosphoribosyl)-5-amino-4-imidazolecarboxamide <=> Tetrahydrofolate + 1-(5'-Phosphoribosyl)-5-formamido-4-imidazolecarboxamide (R04560, EC 2.1.2.3). Catalysed by phosphoribosylaminoimidazolecarboxamide formyltransferase / IMP cyclohydrolase: CPE0686.
- Folate => Tetrahydrofolate. Tetrahydrofolate + 2 NAD+ <=> Folate + 2 NADH + 2 H+ (R00937, EC 1.5.1.3). Catalysed by dihydrofolate reductase: CPE0044.
- Folate => Tetrahydrofolate. Tetrahydrofolate + 2 NADP+ <=> Folate + 2 NADPH + 2 H+ (R00940, EC 1.5.1.3). Catalysed by dihydrofolate reductase: CPE0044.
- Folate <=> Dihydrofolate. Dihydrofolate + NAD+ <=> Folate + NADH + H+ (R02235, EC 1.5.1.3). Catalysed by dihydrofolate reductase: CPE0044.
- Folate <=> Dihydrofolate. Dihydrofolate + NADP+ <=> Folate + NADPH + H+ (R02236, EC 1.5.1.3). Catalysed by dihydrofolate reductase: CPE0044.

The pathway described above: One carbon pool by folate - Clostridium perfringens 13
KEGG pathway cpe00670
Class: Metabolism > Metabolism of cofactors and vitamins

## Modules complete in this genome
- C1-unit interconversion, prokaryotes (M00140)
